Anaplerotic Reactions in an organism or community that the file does not name
Subsystem of Caulo_base (Unsaif/metabolic_modelling_advancements), a genome-scale metabolic model of an organism or community that the file does not name. It holds 6 reactions and 8 genes.
The model file names no subsystems; reactions are grouped by the subsystem or pathway that their identifiers have in BiGG, VMH, KEGG or MetaCyc, so a group may be only a fragment of its pathway.

- Isocitrate -> Glyoxylate + Succinate in the cytosol. Isocitrate lyase (EC 4.1.3.1), encoded by YP_002517214.1.
- Acetyl-CoA + Glyoxylate + H2O -> CoA + H+ + L-Malate in the cytosol. Malate synthase (EC 2.3.3.9), encoded by YP_002517216.1.
- L-Malate + NADP+ -> CO2 + NADPH + Pyruvate in the cytosol. Malic enzyme (NADP) (EC 1.1.1.40), encoded by YP_002518077.1 or YP_002519036.1.
- H2O + Diphosphate -> H+ + 2 Phosphate in the cytosol. Inorganic diphosphatase (EC 3.6.1.1), encoded by YP_002515420.1 or YP_002517059.2 or YP_002517450.1.
- H2O + Inorganic triphosphate -> H+ + Phosphate + Diphosphate in the cytosol. Inorganic triphosphatase (EC 3.6.1.25), encoded by YP_002517059.2 or YP_002517450.1.
- CO2 + H2O + Phosphoenolpyruvate -> H+ + Oxaloacetate + Phosphate in the cytosol. Phosphoenolpyruvate carboxylase (EC 4.1.1.31), encoded by YP_002516933.1.

Genes: YP_002517214.1, YP_002517216.1, YP_002518077.1, YP_002519036.1, YP_002515420.1, YP_002517059.2, YP_002517450.1, YP_002516933.1